Transport, Inner Membrane in Pseudopropionibacterium propionicum F0230a
Subsystem of EMBL GEMs Pseudopropionibacterium propionicum F0230a, a genome-scale metabolic model of Pseudopropionibacterium propionicum F0230a. It holds 110 reactions and 47 genes.
The model file names no subsystems; reactions are grouped by the subsystem or pathway that their identifiers have in BiGG, VMH, KEGG or MetaCyc, so a group may be only a fragment of its pathway.

- 1,2-Diacyl-sn-glycerol (dihexadecanoyl, n-C16:0) [periplasm] => 1,2-Diacyl-sn-glycerol (dihexadecanoyl, n-C16:0) [cytosol]. 1,2 diacylglycerol transport via flipping (periplasm to cytoplasm, n-C16:0), no gene assigned.
- 2-Acyl-sn-glycero-3-phosphoethanolamine (n-C12:0) [periplasm] => 2-Acyl-sn-glycero-3-phosphoethanolamine (n-C12:0) [cytosol]. 2-Acyl-sn-glycero-3-phosphoethanolamine (n-C12:0) transporter via facilitated diffusion (periplasm), no gene assigned.
- 2-Acyl-sn-glycero-3-phosphoethanolamine (n-C14:0) [periplasm] => 2-Acyl-sn-glycero-3-phosphoethanolamine (n-C14:0) [cytosol]. 2-Acyl-sn-glycero-3-phosphoethanolamine (n-C14:0) transporter via facilitated diffusion (periplasm), no gene assigned.
- 2-Acyl-sn-glycero-3-phosphoethanolamine (n-C14:1) [periplasm] => 2-Acyl-sn-glycero-3-phosphoethanolamine (n-C14:1) [cytosol]. 2-Acyl-sn-glycero-3-phosphoethanolamine (n-C14:1) transporter via facilitated diffusion (periplasm), no gene assigned.
- 2-Acyl-sn-glycero-3-phosphoethanolamine (n-C16:0) [periplasm] => 2-Acyl-sn-glycero-3-phosphoethanolamine (n-C16:0) [cytosol]. 2-Acyl-sn-glycero-3-phosphoethanolamine (n-C16:0) transporter via facilitated diffusion (periplasm), no gene assigned.
- 2-Acyl-sn-glycero-3-phosphoethanolamine (n-C16:1) [periplasm] => 2-Acyl-sn-glycero-3-phosphoethanolamine (n-C16:1) [cytosol]. 2-Acyl-sn-glycero-3-phosphoethanolamine (n-C16:1) transporter via facilitated diffusion (periplasm), no gene assigned.
- 2-Acyl-sn-glycero-3-phosphoethanolamine (n-C18:0) [periplasm] => 2-Acyl-sn-glycero-3-phosphoethanolamine (n-C18:0) [cytosol]. 2-Acyl-sn-glycero-3-phosphoethanolamine (n-C18:0) transporter via facilitated diffusion (periplasm), no gene assigned.
- 2-Acyl-sn-glycero-3-phosphoethanolamine (n-C18:1) [periplasm] => 2-Acyl-sn-glycero-3-phosphoethanolamine (n-C18:1) [cytosol]. 2-Acyl-sn-glycero-3-phosphoethanolamine (n-C18:1) transporter via facilitated diffusion (periplasm), no gene assigned.
- 2-Acyl-sn-glycero-3-phosphoglycerol (n-C12:0) [periplasm] => 2-Acyl-sn-glycero-3-phosphoglycerol (n-C12:0) [cytosol]. 2-Acyl-sn-glycero-3-phosphoglycerol (n-C12:0) transporter via facilitated diffusion (periplasm), no gene assigned.
- 2-Acyl-sn-glycero-3-phosphoglycerol (n-C14:0) [periplasm] => 2-Acyl-sn-glycero-3-phosphoglycerol (n-C14:0) [cytosol]. 2-Acyl-sn-glycero-3-phosphoglycerol (n-C14:0) transporter via facilitated diffusion (periplasm), no gene assigned.
- 2-Acyl-sn-glycero-3-phosphoglycerol (n-C14:1) [periplasm] => 2-Acyl-sn-glycero-3-phosphoglycerol (n-C14:1) [cytosol]. 2-Acyl-sn-glycero-3-phosphoglycerol (n-C14:1) transporter via facilitated diffusion (periplasm), no gene assigned.
- 2-Acyl-sn-glycero-3-phosphoglycerol (n-C16:0) [periplasm] => 2-Acyl-sn-glycero-3-phosphoglycerol (n-C16:0) [cytosol]. 2-Acyl-sn-glycero-3-phosphoglycerol (n-C16:0) transporter via facilitated diffusion (periplasm), no gene assigned.
- 2-Acyl-sn-glycero-3-phosphoglycerol (n-C16:1) [periplasm] => 2-Acyl-sn-glycero-3-phosphoglycerol (n-C16:1) [cytosol]. 2-Acyl-sn-glycero-3-phosphoglycerol (n-C16:1) transporter via facilitated diffusion (periplasm), no gene assigned.
- 2-Acyl-sn-glycero-3-phosphoglycerol (n-C18:0) [periplasm] => 2-Acyl-sn-glycero-3-phosphoglycerol (n-C18:0) [cytosol]. 2-Acyl-sn-glycero-3-phosphoglycerol (n-C18:0) transporter via facilitated diffusion (periplasm), no gene assigned.
- 2-Acyl-sn-glycero-3-phosphoglycerol (n-C18:1) [periplasm] => 2-Acyl-sn-glycero-3-phosphoglycerol (n-C18:1) [cytosol]. 2-Acyl-sn-glycero-3-phosphoglycerol (n-C18:1) transporter via facilitated diffusion (periplasm), no gene assigned.
- Sodium [periplasm] + 3-Methylbutanoic acid [periplasm] => Sodium [cytosol] + 3-Methylbutanoic acid [cytosol]. Na+/Isovalerate symport (periplasm), no gene assigned.
- H+ [periplasm] + 3-Oxoadipate [periplasm] <=> H+ [cytosol] + 3-Oxoadipate [cytosol]. 3OXOADPt LPAREN pp RPAREN, no gene assigned.
- H+ [periplasm] + 4-Hydroxyphenylacetate [periplasm] => H+ [cytosol] + 4-Hydroxyphenylacetate [cytosol]. 4 hydroxyphenylacetate transport in via proton symport periplasm, encoded by WP_014845286.1.
- Adenine [periplasm] + H+ [periplasm] <=> Adenine [cytosol] + H+ [cytosol]. Adenine transport via proton symport (reversible) (periplasm), encoded by EL272_RS03445.
- ATP [cytosol] + H2O [cytosol] + D-Alanyl-D-alanine [periplasm] => ADP [cytosol] + D-Alanyl-D-alanine [cytosol] + H+ [cytosol] + Phosphate [cytosol]. D-alanyl-D-alanine (DalaDala) transport via ABC system (periplasm), encoded by (WP_014846342.1 and EL272_RS06100 and WP_014846346.1 and EL272_RS10530 and EL272_RS06545) or (WP_014846342.1 and EL272_RS06100 and WP_014846346.1 and EL272_RS10530 and WP_051015099.1).
- L-Alanine [periplasm] + H+ [periplasm] => L-Alanine [cytosol] + H+ [cytosol]. L-alanine transport in via proton symport (periplasm), encoded by EL272_RS04185.
- L-Arabinose [cytosol] + H+ [periplasm] => H+ [cytosol] + L-Arabinose [periplasm]. L-arabinose transport via proton antiport (periplasm), encoded by WP_014845177.1.
- ATP [cytosol] + H2O [cytosol] + L-Arginine [periplasm] => ADP [cytosol] + L-Arginine [cytosol] + H+ [cytosol] + Phosphate [cytosol]. L-arginine transport via ABC system (periplasm) (EC 3.6.3.21), encoded by WP_014845727.1 and EL272_RS02960.
- Agmatine [cytosol] + L-Arginine [periplasm] <=> L-Arginine [cytosol] + Agmatine [periplasm]. Arginine/agmatine antiport (periplasm), no gene assigned.
- Phosphoenolpyruvate [cytosol] + L-Ascorbate [periplasm] => L-ascorbate-6-phosphate [cytosol] + Pyruvate [cytosol]. L-ascorbate transport via PEP:Pyr PTS (periplasm), no gene assigned.
- Beta-Alanine [periplasm] + H+ [periplasm] => Beta-Alanine [cytosol] + H+ [cytosol]. Beta-alanine transport in via proton symport (periplasm), encoded by EL272_RS04185.
- H+ [periplasm] + Benzoate [periplasm] => H+ [cytosol] + Benzoate [cytosol]. Benzoate transport in via proton symport (periplasm), encoded by WP_014846215.1.
- Phosphoenolpyruvate [cytosol] + Cellobiose [extracellular space] => Pyruvate [cytosol] + 6pgg c [cytosol]. Cellobiose transport via PEPPyr PTS, no gene assigned.
- Phosphoenolpyruvate [cytosol] + N,N'-diacetylchitobiose [periplasm] => Diacetylchitobiose-6-phosphate [cytosol] + Pyruvate [cytosol]. Chitobiose transport via PEP:Pyr PTS (periplasm), encoded by WP_014846269.1.
- CO2 [periplasm] <=> CO2 [cytosol]. CO2 transporter via diffusion (periplasm), spontaneous (no gene).
- D-Carnitine [periplasm] + H+ [periplasm] <=> D-Carnitine [cytosol] + H+ [cytosol]. D-carnitine outward transport (H+ antiport), encoded by WP_014846969.1.
- L-Carnitine [periplasm] + H+ [periplasm] <=> L-Carnitine [cytosol] + H+ [cytosol]. L-carnitine outward transport (H+ antiport), encoded by WP_014846969.1.
- ATP [cytosol] + H2O [cytosol] + Crotonobetaine [periplasm] => ADP [cytosol] + Crotonobetaine [cytosol] + H+ [cytosol] + Phosphate [cytosol]. Crotonobetaine transport via ABC system (periplasm), no gene assigned.
- Crotonobetaine [periplasm] + H+ [periplasm] <=> Crotonobetaine [cytosol] + H+ [cytosol]. Cronobetaine outward transport (H+ antiport), encoded by WP_014846969.1.
- Cytidine [periplasm] + H+ [periplasm] <=> Cytidine [cytosol] + H+ [cytosol]. Cytidine transport in via proton symport (periplasm), no gene assigned.
- D-Alanine [periplasm] + H+ [periplasm] => D-Alanine [cytosol] + H+ [cytosol]. D-alanine transport in via proton symport (periplasm), encoded by EL272_RS04185.
- H+ [periplasm] + D Arabinose [cytosol] => H+ [cytosol] + D Arabinose [periplasm]. D-arabinose transport via proton antiport (periplasm), encoded by WP_014845888.1.
- H+ [periplasm] + D-Lactate [periplasm] <=> H+ [cytosol] + D-Lactate [cytosol]. D-lactate transport via proton symport (periplasm), encoded by EL272_RS06015.
- H+ [periplasm] + D-Serine [periplasm] => H+ [cytosol] + D-Serine [cytosol]. D-serine transport in via proton symport (periplasm), encoded by EL272_RS04185.
- Ethanol [periplasm] <=> Ethanol [cytosol]. Ethanol reversible transport via diffusion (periplasm), spontaneous (no gene).
- GTP [cytosol] + H2O [cytosol] + Fe2+ [periplasm] => Fe2+ [cytosol] + GDP [cytosol] + H+ [cytosol] + Phosphate [cytosol]. Iron (II) transport via ABC system (GTP) (periplasm), encoded by hflX.
- GTP [cytosol] + H2O [cytosol] + Fe3+ [periplasm] => Fe3+ [cytosol] + GDP [cytosol] + H+ [cytosol] + Phosphate [cytosol]. Iron (III) transport via ABC system (GTP) (periplasm), encoded by hflX.
- ATP [cytosol] + Enterochelin [cytosol] + H2O [cytosol] => ADP [cytosol] + H+ [cytosol] + Phosphate [cytosol] + Enterochelin [periplasm]. Enterochelin transport2 via ABC system periplasm, encoded by WP_081490347.1.
- Formamide [cytosol] <=> Formamide [periplasm]. Formamide transport, no gene assigned.
- Formate [periplasm] + H+ [periplasm] => Formate [cytosol] + H+ [cytosol]. Formate transport via proton symport (uptake only, periplasm), no gene assigned.
- Phosphoenolpyruvate [cytosol] + D-Fructose [periplasm] => D-Fructose 1-phosphate [cytosol] + Pyruvate [cytosol]. D-fructose transport via PEP:Pyr PTS (periplasm), no gene assigned.
- ATP [cytosol] + H2O [cytosol] + Sn-Glycero-3-phosphoethanolamine [periplasm] => ADP [cytosol] + Sn-Glycero-3-phosphoethanolamine [cytosol] + H+ [cytosol] + Phosphate [cytosol]. Sn-glycerol-3-phosphoethanolamine transport via ABC system (periplasm), encoded by WP_014845299.1 and WP_014846693.1 and EL272_RS08040 and WP_041697527.1.
- ATP [cytosol] + H2O [cytosol] + Glycerophosphoglycerol [periplasm] => ADP [cytosol] + Glycerophosphoglycerol [cytosol] + H+ [cytosol] + Phosphate [cytosol]. Sn-glycerol-3-phosphoglycerol transport via ABC system (periplasm), encoded by WP_014845299.1 and WP_014846693.1 and EL272_RS08040 and WP_041697527.1.
- D-Galactose [periplasm] + H+ [periplasm] => D-Galactose [cytosol] + H+ [cytosol]. D-galactose transport in via proton symport (periplasm), encoded by WP_081490289.1.
- D-Galacturonate [periplasm] + H+ [periplasm] <=> D-Galacturonate [cytosol] + H+ [cytosol]. D-galacturonate transport via proton symport, reversible (periplasm), encoded by WP_014847956.1.
- D-Glucose [periplasm] + H+ [periplasm] => D-Glucose [cytosol] + H+ [cytosol]. D-glucose transport in via proton symport (periplasm), encoded by WP_081490289.1.
- D-Glucuronate [periplasm] + H+ [periplasm] <=> D-Glucuronate [cytosol] + H+ [cytosol]. D-glucuronate transport via proton symport, reversible (periplasm), encoded by WP_014847956.1.
- L-Glutamate [periplasm] + Sodium [periplasm] => L-Glutamate [cytosol] + Sodium [cytosol]. Na+/glutamate symport (periplasm), encoded by WP_014845405.1.
- Glycine betaine [periplasm] + H+ [periplasm] => Glycine betaine [cytosol] + H+ [cytosol]. Glycine betaine transport via proton symport (periplasm), encoded by WP_014846969.1.
- ATP [cytosol] + H2O [cytosol] + Glycerol 3-phosphate [periplasm] => ADP [cytosol] + Glycerol 3-phosphate [cytosol] + H+ [cytosol] + Phosphate [cytosol]. Sn-Glycerol 3-phosphate transport via ABC system (periplasm) (EC 3.6.3.20), encoded by WP_014845299.1 and WP_014846693.1 and EL272_RS08040 and WP_041697527.1.
- Glycolate [periplasm] + H+ [periplasm] <=> Glycolate [cytosol] + H+ [cytosol]. Glycolate transport via proton symport, reversible (periplasm), encoded by EL272_RS06015.
- Glycerol [cytosol] <=> Glycerol [periplasm]. Glycerol transport via channel (periplasm), spontaneous (no gene).
- Glycine [periplasm] + H+ [periplasm] => Glycine [cytosol] + H+ [cytosol]. Glycine transport in via proton symport (periplasm), encoded by EL272_RS04185.
- Guanosine [periplasm] + H+ [periplasm] => Guanosine [cytosol] + H+ [cytosol]. Guanosine transport in via proton symport (periplasm), no gene assigned.
- H2O [periplasm] <=> H2O [cytosol]. H2O transport via diffusion (periplasm), spontaneous (no gene).
- H2 [periplasm] <=> H2 [cytosol]. Hydrogen transport diffusion (periplasm), spontaneous (no gene).
- H+ [periplasm] + Hexanoate (n-C6:0) [periplasm] <=> H+ [cytosol] + Hexanoate (n-C6:0) [cytosol]. Hexanoate transport via proton symport, reversible (periplasm), no gene assigned.
- ATP [cytosol] + H2O [cytosol] + L-Histidine [periplasm] => ADP [cytosol] + H+ [cytosol] + L-Histidine [cytosol] + Phosphate [cytosol]. L-histidine transport via ABC system (periplasm) (EC 3.6.3.21), encoded by WP_014845727.1 and EL272_RS02960.
- H+ [periplasm] + L-Histidine [periplasm] <=> H+ [cytosol] + L-Histidine [cytosol]. L-histidine reversible transport via proton symport (periplasm), no gene assigned.
- 3-(3-hydroxy-phenyl)propionate [periplasm] + H+ [periplasm] <=> 3-(3-hydroxy-phenyl)propionate [cytosol] + H+ [cytosol]. 3-(3-hydroxyphenyl)propionate transport via proton symport, reversible (periplasm), encoded by WP_041696924.1 or WP_081490340.1.
- Lactose [cytosol] + H+ [periplasm] => H+ [cytosol] + Lactose [periplasm]. Lactose transport via proton aniport (periplasm), encoded by WP_014845177.1.
- H+ [periplasm] + L-Lactate [periplasm] <=> H+ [cytosol] + L-Lactate [cytosol]. L-lactate reversible transport via proton symport (periplasm), encoded by EL272_RS06015.
- ATP [cytosol] + H2O [cytosol] + L-Lysine [periplasm] => ADP [cytosol] + H+ [cytosol] + L-Lysine [cytosol] + Phosphate [cytosol]. L-lysine transport via ABC system (periplasm) (EC 3.6.3.21), encoded by WP_014845727.1 and EL272_RS02960.
- Methanol [periplasm] <=> Methanol [cytosol]. Methanol reversible transport via diffusion (periplasm), spontaneous (no gene).
- H+ [periplasm] + Nitrate [periplasm] => H+ [cytosol] + Nitrate [cytosol]. Nitrate transport in via proton symport (periplasm), encoded by WP_081490222.1.
- 2 H+ [periplasm] + Oxaloacetate [periplasm] => 2 H+ [cytosol] + Oxaloacetate [cytosol]. Oxaloacetate transport via proton symport 2 H  periplasm, encoded by WP_081490267.1.
- ATP [cytosol] + H2O [cytosol] + 1,2-didodecanoyl-sn-glycerol 3-phosphate [cytosol] => ADP [cytosol] + H+ [cytosol] + Phosphate [cytosol] + 1,2-didodecanoyl-sn-glycerol 3-phosphate [periplasm]. Phosphatidate transport via ABC system (n-C12:0, periplasm), encoded by WP_014847695.1 or WP_014847771.1.
- ATP [cytosol] + H2O [cytosol] + 1,2-ditetradecanoyl-sn-glycerol 3-phosphate [cytosol] => ADP [cytosol] + H+ [cytosol] + Phosphate [cytosol] + 1,2-ditetradecanoyl-sn-glycerol 3-phosphate [periplasm]. Phosphatidate transport via ABC system (n-C14:0, periplasm), encoded by WP_014847695.1 or WP_014847771.1.
- ATP [cytosol] + H2O [cytosol] + 1,2-dihexadecanoyl-sn-glycerol 3-phosphate [cytosol] => ADP [cytosol] + H+ [cytosol] + Phosphate [cytosol] + 1,2-dihexadecanoyl-sn-glycerol 3-phosphate [periplasm]. Phosphatidate transport via ABC system (n-C16:0, periplasm), encoded by WP_014847695.1 or WP_014847771.1.
- ATP [cytosol] + H2O [cytosol] + 1,2-dihexadec-9-enoyl-sn-glycerol 3-phosphate [cytosol] => ADP [cytosol] + H+ [cytosol] + Phosphate [cytosol] + 1,2-dihexadec-9-enoyl-sn-glycerol 3-phosphate [periplasm]. Phosphatidate transport via ABC system (n-C16:1, periplasm), encoded by WP_014847695.1 or WP_014847771.1.
- ATP [cytosol] + H2O [cytosol] + 1,2-dioctadec-11-enoyl-sn-glycerol 3-phosphate [cytosol] => ADP [cytosol] + H+ [cytosol] + Phosphate [cytosol] + 1,2-dioctadec-11-enoyl-sn-glycerol 3-phosphate [periplasm]. Phosphatidate transport via ABC system (n-C18:1, periplasm), encoded by WP_014847695.1 or WP_014847771.1.
- ATP [cytosol] + H2O [cytosol] + Phosphatidylethanolamine (didodecanoyl, n-C12:0) [cytosol] => ADP [cytosol] + H+ [cytosol] + Phosphate [cytosol] + Phosphatidylethanolamine (didodecanoyl, n-C12:0) [periplasm]. Phosphatidylethanolamine transport via ABC system (n-C12:0, periplasm), encoded by WP_014847695.1 or WP_014847771.1.
- ATP [cytosol] + H2O [cytosol] + Phosphatidylethanolamine (ditetradecanoyl, n-C14:0) [cytosol] => ADP [cytosol] + H+ [cytosol] + Phosphate [cytosol] + Phosphatidylethanolamine (ditetradecanoyl, n-C14:0) [periplasm]. Phosphatidylethanolamine transport via ABC system (n-C14:0, periplasm), encoded by WP_014847695.1 or WP_014847771.1.
- ATP [cytosol] + H2O [cytosol] + Phosphatidylethanolamine (ditetradec-7-enoyl, n-C14:1) [cytosol] => ADP [cytosol] + H+ [cytosol] + Phosphate [cytosol] + Phosphatidylethanolamine (ditetradec-7-enoyl, n-C14:1) [periplasm]. Phosphatidylethanolamine transport via ABC system (n-C14:1, periplasm), encoded by WP_014847695.1 or WP_014847771.1.
- ATP [cytosol] + H2O [cytosol] + Phosphatidylethanolamine (dihexadecanoyl, n-C16:0) [cytosol] => ADP [cytosol] + H+ [cytosol] + Phosphate [cytosol] + Phosphatidylethanolamine (dihexadecanoyl, n-C16:0) [periplasm]. Phosphatidylethanolamine transport via ABC system (n-C16:0, periplasm), encoded by WP_014847695.1 or WP_014847771.1.
- ATP [cytosol] + H2O [cytosol] + Phosphatidylethanolamine (dihexadec-9enoyl, n-C16:1) [cytosol] => ADP [cytosol] + H+ [cytosol] + Phosphate [cytosol] + Phosphatidylethanolamine (dihexadec-9enoyl, n-C16:1) [periplasm]. Phosphatidylethanolamine transport via ABC system (n-C16:1, periplasm), encoded by WP_014847695.1 or WP_014847771.1.
- ATP [cytosol] + H2O [cytosol] + Phosphatidylethanolamine (dioctadecanoyl, n-C18:0) [cytosol] => ADP [cytosol] + H+ [cytosol] + Phosphate [cytosol] + Phosphatidylethanolamine (dioctadecanoyl, n-C18:0) [periplasm]. Phosphatidylethanolamine transport via ABC system (n-C18:0, periplasm), encoded by WP_014847695.1 or WP_014847771.1.
- ATP [cytosol] + H2O [cytosol] + Phosphatidylethanolamine (dioctadec-11-enoyl, n-C18:1) [cytosol] => ADP [cytosol] + H+ [cytosol] + Phosphate [cytosol] + Phosphatidylethanolamine (dioctadec-11-enoyl, n-C18:1) [periplasm]. Phosphatidylethanolamine transport via ABC system (n-C18:1, periplasm), encoded by WP_014847695.1 or WP_014847771.1.
- ATP [cytosol] + H2O [cytosol] + Phosphatidylglycerol (didodecanoyl, n-C12:0) [cytosol] => ADP [cytosol] + H+ [cytosol] + Phosphate [cytosol] + Phosphatidylglycerol (didodecanoyl, n-C12:0) [periplasm]. Phosphatidylglycerol transport via ABC system (n-C12:0, periplasm), encoded by WP_014847695.1 or WP_014847771.1.
- ATP [cytosol] + H2O [cytosol] + Phosphatidylglycerol (ditetradecanoyl, n-C14:0) [cytosol] => ADP [cytosol] + H+ [cytosol] + Phosphate [cytosol] + Phosphatidylglycerol (ditetradecanoyl, n-C14:0) [periplasm]. Phosphatidylglycerol transport via ABC system (n-C14:0, periplasm), encoded by WP_014847695.1 or WP_014847771.1.
- ATP [cytosol] + H2O [cytosol] + Phosphatidylglycerol (ditetradec-7-enoyl, n-C14:1) [cytosol] => ADP [cytosol] + H+ [cytosol] + Phosphate [cytosol] + Phosphatidylglycerol (ditetradec-7-enoyl, n-C14:1) [periplasm]. Phosphatidylglycerol transport via ABC system (n-C14:1, periplasm), encoded by WP_014847695.1 or WP_014847771.1.
- ATP [cytosol] + H2O [cytosol] + Phosphatidylglycerol (dihexadecanoyl, n-C16:0) [cytosol] => ADP [cytosol] + H+ [cytosol] + Phosphate [cytosol] + Phosphatidylglycerol (dihexadecanoyl, n-C16:0) [periplasm]. Phosphatidylglycerol transport via ABC system (n-C16:0, periplasm), encoded by WP_014847695.1 or WP_014847771.1.
- ATP [cytosol] + H2O [cytosol] + Phosphatidylglycerol (dihexadec-9-enoyl, n-C16:1) [cytosol] => ADP [cytosol] + H+ [cytosol] + Phosphate [cytosol] + Phosphatidylglycerol (dihexadec-9-enoyl, n-C16:1) [periplasm]. Phosphatidylglycerol transport via ABC system (n-C16:1, periplasm), encoded by WP_014847695.1 or WP_014847771.1.
- ATP [cytosol] + H2O [cytosol] + Phosphatidylglycerol (dioctadecanoyl, n-C18:0) [cytosol] => ADP [cytosol] + H+ [cytosol] + Phosphate [cytosol] + Phosphatidylglycerol (dioctadecanoyl, n-C18:0) [periplasm]. Phosphatidylglycerol transport via ABC system (n-C18:0, periplasm), encoded by WP_014847695.1 or WP_014847771.1.
- ATP [cytosol] + H2O [cytosol] + Phosphatidylglycerol (dioctadec-11-enoyl, n-C18:1) [cytosol] => ADP [cytosol] + H+ [cytosol] + Phosphate [cytosol] + Phosphatidylglycerol (dioctadec-11-enoyl, n-C18:1) [periplasm]. Phosphatidylglycerol transport via ABC system (n-C18:1, periplasm), encoded by WP_014847695.1 or WP_014847771.1.
- ATP [cytosol] + H2O [cytosol] + Phosphatidylglycerophosphate (dihexadecanoyl, n-C16:0) [cytosol] => ADP [cytosol] + H+ [cytosol] + Phosphate [cytosol] + Phosphatidylglycerophosphate (dihexadecanoyl, n-C16:0) [periplasm]. Phosphatidylglycerophosphate transport via ABC system (n-C16:0, periplasm), encoded by WP_014847695.1 or WP_014847771.1.
- ATP [cytosol] + H2O [cytosol] + Phosphatidylglycerophosphate (dihexadec-9-enoyl, n-C16:1) [cytosol] => ADP [cytosol] + H+ [cytosol] + Phosphate [cytosol] + Phosphatidylglycerophosphate (dihexadec-9-enoyl, n-C16:1) [periplasm]. Phosphatidylglycerophosphate transport via ABC system (n-C16:1, periplasm), encoded by WP_014847695.1 or WP_014847771.1.
- ATP [cytosol] + H2O [cytosol] + Protoheme [cytosol] => ADP [cytosol] + H+ [cytosol] + Phosphate [cytosol] + Protoheme [periplasm]. Protoheme transport via ABC system (periplasm) (EC 3.6.3.41), encoded by yajC and WP_014846746.1 and WP_041697491.1.
- Sodium [periplasm] + Propionate (n-C3:0) [periplasm] => Sodium [cytosol] + Propionate (n-C3:0) [cytosol]. Na+/Propionate symporter (periplasm), no gene assigned.
- H+ [periplasm] + L-Proline [periplasm] <=> H+ [cytosol] + L-Proline [cytosol]. L-proline reversible transport via proton symport (periplasm), encoded by WP_014846969.1.
- ATP [cytosol] + H2O [cytosol] + D-Ribose [periplasm] => ADP [cytosol] + H+ [cytosol] + Phosphate [cytosol] + D-Ribose [cytosol]. D-ribose transport via ABC system (periplasm) (EC 3.6.3.17), encoded by WP_014845314.1.
- ATP [cytosol] + H2O [cytosol] + Salmochelin-S4 [cytosol] => ADP [cytosol] + H+ [cytosol] + Phosphate [cytosol] + Salmochelin-S4 [periplasm]. Salmochelin S4 transport via ABC system periplasm, encoded by WP_081490347.1.
- H+ [periplasm] + Shikimate [periplasm] => H+ [cytosol] + Shikimate [cytosol]. Shikimate transport in via proton symport (periplasm), encoded by WP_014846969.1.
- H+ [periplasm] + Uracil [periplasm] => H+ [cytosol] + Uracil [cytosol]. Uracil transport in via proton symport (periplasm), encoded by WP_014845663.1.
- H+ [periplasm] + Uridine [periplasm] <=> H+ [cytosol] + Uridine [cytosol]. Uridine transport in via proton symport (periplasm), no gene assigned.
- H+ [periplasm] + Vanillate [periplasm] <=> H+ [cytosol] + Vanillate [cytosol]. Vanillateproton symport transport, encoded by EL272_RS06310.
- H+ [periplasm] + D-Xylose [periplasm] => H+ [cytosol] + D-Xylose [cytosol]. D-xylose transport in via proton symport (periplasm), encoded by EL272_RS12020.
- ATP [cytosol] + L-Cysteine [cytosol] + H2O [cytosol] => ADP [cytosol] + H+ [cytosol] + Phosphate [cytosol] + L-Cysteine [periplasm]. L-cysteine export via ABC system (cytoplasm to periplasm) (EC 3.6.3.21), encoded by (WP_014847813.1 and WP_041696545.1) or (WP_014847813.1 and WP_081490347.1).
- ATP [cytosol] + H2O [cytosol] + L-Cysteine [periplasm] => ADP [cytosol] + L-Cysteine [cytosol] + H+ [cytosol] + Phosphate [cytosol]. L-cysteine uptake via ABC system (periplasm) (EC 3.6.3.21), no gene assigned.
- ATP [cytosol] + Reduced glutathione [cytosol] + H2O [cytosol] => ADP [cytosol] + H+ [cytosol] + Phosphate [cytosol] + Reduced glutathione [periplasm]. Glutathione export via ABC system (cytoplasm to periplasm), encoded by (WP_014847813.1 and WP_041696545.1) or (WP_014847813.1 and WP_081490347.1).
- ATP [cytosol] + H2O [cytosol] + Reduced glutathione [periplasm] => ADP [cytosol] + Reduced glutathione [cytosol] + H+ [cytosol] + Phosphate [cytosol]. Reduced glutathione via ABC system (periplasm), encoded by (WP_014845181.1 and EL272_RS06530 and WP_041696559.1 and EL272_RS06540) or (EL272_RS06530 and WP_014847178.1 and WP_041696559.1 and EL272_RS06540).
- H+ [periplasm] + Melibiose [periplasm] => H+ [cytosol] + Melibiose [cytosol]. Melibiose transport in via symport (periplasm), encoded by WP_014847344.1.
- Melibiose [cytosol] + H+ [periplasm] => H+ [cytosol] + Melibiose [periplasm]. Melibiose transport in via antiport (periplasm), encoded by WP_014845177.1.
- L-Threonine [cytosol] + H+ [periplasm] => H+ [cytosol] + L-Threonine [periplasm]. L-threonine efflux transport via proton antiport (periplasm), encoded by WP_081490267.1.
- Sodium [periplasm] + L-Threonine [periplasm] => Sodium [cytosol] + L-Threonine [cytosol]. L-threonine  via sodium symport (periplasm), no gene assigned.